One subsystem of KBase model GCF_000250675.2, a genome-scale metabolic model of Nocardia brasiliensis ATCC 700358: 16 reactions and 28 genes.
The model file names no subsystems; reactions are grouped by the subsystem or pathway that their identifiers have in BiGG, VMH, KEGG or MetaCyc, so a group may be only a fragment of its pathway.

reaction | equation | compartment | EC | gene rule | PMID
dimethyallyl diphosphate:NADP+ oxidoreductase | NADPH + H+ + 1-Hydroxy-2-methyl-2-butenyl 4-diphosphate -> H2O + NADP + DMAPP | cytosol | 1.17.1.2 | O3I_RS36335 and O3I_RS14415 | -
Isopentenyl-diphosphate delta3-delta2-isomerase | Isopentenyldiphosphate <-> DMAPP | cytosol | 5.3.3.2 | (O3I_RS07490 and O3I_RS13795) or (O3I_RS33390 and O3I_RS08045) | -
Dimethylallyl-diphosphate:isopentenyl-diphosphate | Isopentenyldiphosphate + DMAPP -> PPi + H+ + Geranyldiphosphate | cytosol | 2.5.1.1 | O3I_RS08635 and O3I_RS33465 and O3I_RS23535 and O3I_RS33915 and O3I_RS11735 and O3I_RS14425 and O3I_RS14405 and O3I_RS16175 and O3I_RS07970 and O3I_RS24160 | -
Geranyl-diphosphate:isopentenyl-diphosphate geranyltrans-transferase | Isopentenyldiphosphate + Geranyldiphosphate -> PPi + H+ + Farnesyldiphosphate | cytosol | 2.5.1.10 | O3I_RS38690 or (O3I_RS08635 and O3I_RS23535 and O3I_RS11735 and O3I_RS14425 and O3I_RS07970 and O3I_RS16175 and O3I_RS14405 and O3I_RS33915 and O3I_RS33465 and O3I_RS24160) | -
trans,trans-Farnesyl-diphosphate:isopentenyl-diphosphate farnesyltranstransferase | Isopentenyldiphosphate + Farnesyldiphosphate -> PPi + H+ + Geranylgeranyl diphosphate | cytosol | 2.5.1.29 | O3I_RS14425 or O3I_RS38690 or (O3I_RS08635 and O3I_RS23535 and O3I_RS11735 and O3I_RS14405 and O3I_RS24160) | -
Undecaprenyl diphosphate synthase | 8 Isopentenyldiphosphate + Farnesyldiphosphate -> 8 PPi + 8 H+ + Bactoprenyl diphosphate | cytosol | 2.5.1.31 | - | -
1-Deoxy-D-xylulose-5-phosphate isomeroreductase | NADP + 2-C-methyl-D-erythritol4-phosphate <-> NADPH + H+ + 1-deoxy-D-xylulose5-phosphate | cytosol | 1.1.1.267 | O3I_RS31085 | -
1-hydroxy-2-methyl-2-(E)-butenyl 4-diphosphate reductase (dmpp) | NADH + H+ + 1-Hydroxy-2-methyl-2-butenyl 4-diphosphate -> H2O + NAD + DMAPP | cytosol | 1.17.1.2 | O3I_RS36335 and O3I_RS14415 | -
ATP:(R)-mevalonate 5-phosphotransferase | ATP + Mevalonic acid <-> ADP + H+ + 5-phosphomevalonate | cytosol | 2.7.1.36 | O3I_RS33405 and O3I_RS23430 and O3I_RS08030 | -
ATP:(R)-5-phosphomevalonate phosphotransferase | ATP + H+ + 5-phosphomevalonate <-> ADP + 5-diphosphomevalonate | cytosol | 2.7.4.2 | O3I_RS08040 and O3I_RS33395 | -
ATP:(R)-5-diphosphomevalonate carboxy-lyase (adding ATP; isopentenyl-diphosphate-forming) | ATP + 5-diphosphomevalonate -> ADP + Phosphate + CO2 + Isopentenyldiphosphate | cytosol | 4.1.1.33 | O3I_RS33400 and O3I_RS08035 | -
isopentenyl-diphosphate:NAD+ oxidoreductase | NADH + H+ + 1-Hydroxy-2-methyl-2-butenyl 4-diphosphate -> H2O + NAD + Isopentenyldiphosphate | cytosol | 1.17.1.2 | O3I_RS36335 and O3I_RS14415 | -
CTP: 2-C-Methyl-D-erythritol 4-phosphate cytidylyltransferase | CTP + 2-C-methyl-D-erythritol4-phosphate <-> PPi + 4--cytidine5-diphospho-2-C-methyl-D-erythritol | cytosol | 2.7.7.60 | O3I_RS02500 | -
ATP:4-(Cytidine 5'-diphospho)-2-C-methyl-D-erythritol 2-phosphotransferase | ATP + 4--cytidine5-diphospho-2-C-methyl-D-erythritol <-> ADP + H+ + 2-phospho-4--cytidine5-diphospho-2-C-methyl-D-erythritol | cytosol | 2.7.1.148 | O3I_RS37210 | -
2-Phospho-4-(cytidine 5'-diphospho)-2-C-methyl-D-erythritol CMP-lyase (cyclizing) | 2-phospho-4--cytidine5-diphospho-2-C-methyl-D-erythritol <-> CMP + 2-C-methyl-D-erythritol2-4-cyclodiphosphate | cytosol | 4.6.1.12 | O3I_RS02505 | -
isopentenyl-diphosphate:NAD(P)+ oxidoreductase | NADPH + H+ + 1-Hydroxy-2-methyl-2-butenyl 4-diphosphate -> H2O + NADP + Isopentenyldiphosphate | cytosol | 1.17.1.2 | O3I_RS36335 and O3I_RS14415 | -

Subsystem: Terpenoid backbone biosynthesis